One subsystem of Model Exported from COBRA Toolbox (emilpaulitz/PCM), a genome-scale metabolic model of an organism or community that the file does not name: 10 reactions and 1 gene.

reaction | equation | compartment | EC | gene rule | PMID
Phosphoglucomutase | beta-D-glucose 6-phosphate + 0.0395638 prot_G01230 => Glucose 1-phosphate | chloroplast | 5.4.2.2 | ATTsu_0_5G50800 | -
Phosphoglucomutase (reversible) | Glucose 1-phosphate + 0.11664 prot_G01230 => beta-D-glucose 6-phosphate | chloroplast | 5.4.2.2 | ATTsu_0_5G50800 | -
UDP-glucose:alpha-D-galactose-1-phosphate uridylyltransferase (reversible) | UDP-alpha-D-galactose + 2 H+, proton + Glucose 1-phosphate + 0.447799 prot_standard => UDP-Glucose + alpha-D-Galactose 1-phosphate | chloroplast | 2.7.7.12 | - | -
UDP-glucose:alpha-D-galactose-1-phosphate uridylyltransferase | UDP-Glucose + alpha-D-Galactose 1-phosphate + 0.447799 prot_standard => UDP-alpha-D-galactose + 2 H+, proton + Glucose 1-phosphate | chloroplast | 2.7.7.12 | - | -
UDPG epimerase (reversible) | UDP-alpha-D-galactose + 0.447799 prot_standard => UDP-Glucose | chloroplast | 5.1.3.2 | - | -
UDPG epimerase | UDP-Glucose + 0.447799 prot_standard => UDP-alpha-D-galactose | chloroplast | 5.1.3.2 | - | -
ATP:alpha-D-galactose 1-phosphotransferase | Adenosine 5-triphosphate + H+, proton + alpha-D-Galactose + 0.447799 prot_standard => Adenosine 5-diphosphate + alpha-D-Galactose 1-phosphate | chloroplast | 2.7.1.6 | - | -
ATP:alpha-D-galactose 1-phosphotransferase (reversible) | Adenosine 5-diphosphate + alpha-D-Galactose 1-phosphate + 0.447799 prot_standard => Adenosine 5-triphosphate + H+, proton + alpha-D-Galactose | chloroplast | 2.7.1.6 | - | -
alpha-D-glucose 1,6-phosphomutase | 2 H+, proton + Glucose 1-phosphate + 0.11664 prot_G01230 => D-Glucose 6-phosphate | chloroplast | 5.4.2.2 | ATTsu_0_5G50800 | -
alpha-D-glucose 1,6-phosphomutase (reversible) | D-Glucose 6-phosphate + 0.0395638 prot_G01230 => 2 H+, proton + Glucose 1-phosphate | chloroplast | 5.4.2.2 | ATTsu_0_5G50800 | -

Subsystem: MetaCyc:D-galactose degradation I (Leloir pathway)